A KEGG organism pathway
Organism: Brucella melitensis bv. 3 Ether (Prokaryotes > Bacteria > Alphaproteobacteria > Brucella)
Derived from the reference map by orthology, which does not show that the pathway is active here.

## Reaction sequence 1 (genes listed for only part of it)
Step 1: UDP-N-acetyl-alpha-D-glucosamine => UDP-3-O-(3-hydroxytetradecanoyl)-N-acetylglucosamine. (3R)-3-Hydroxytetradecanoyl-[acyl-carrier protein] + UDP-N-acetyl-alpha-D-glucosamine <=> Acyl-carrier protein + UDP-3-O-(3-hydroxytetradecanoyl)-N-acetylglucosamine (R04567, EC 2.3.1.129). Catalysed by UDP-N-acetylglucosamine acyltransferase: lpxA (DK62_271).
Step 2: UDP-3-O-(3-hydroxytetradecanoyl)-N-acetylglucosamine => UDP-3-O-(3-hydroxytetradecanoyl)-D-glucosamine. UDP-3-O-(3-hydroxytetradecanoyl)-N-acetylglucosamine + H2O <=> UDP-3-O-(3-hydroxytetradecanoyl)-D-glucosamine + Acetate (R04587, EC 3.5.1.108). Catalysed by UDP-3-O-[3-hydroxymyristoyl] N-acetylglucosamine deacetylase: lpxC (DK62_16).
Step 3: UDP-3-O-(3-hydroxytetradecanoyl)-D-glucosamine => UDP-2,3-bis(3-hydroxytetradecanoyl)glucosamine. UDP-3-O-(3-hydroxytetradecanoyl)-D-glucosamine + (3R)-3-Hydroxytetradecanoyl-[acyl-carrier protein] <=> UDP-2,3-bis(3-hydroxytetradecanoyl)glucosamine + Acyl-carrier protein (R04550, EC 2.3.1.191). Catalysed by UDP-3-O-[3-hydroxymyristoyl] glucosamine N-acyltransferase: lpxD (DK62_269).
Step 4: UDP-2,3-bis(3-hydroxytetradecanoyl)glucosamine => Lipid X. UDP-2,3-bis(3-hydroxytetradecanoyl)glucosamine + H2O <=> UMP + Lipid X (R04549, EC 3.6.1.54). Catalysed by UDP-2,3-diacylglucosamine hydrolase: DK62_272.
Step 5: UDP-2,3-bis(3-hydroxytetradecanoyl)glucosamine + Lipid X => Lipid A disaccharide. UDP-2,3-bis(3-hydroxytetradecanoyl)glucosamine + Lipid X <=> UDP + Lipid A disaccharide (R04606, EC 2.4.1.182). Catalysed by lipid-A-disaccharide synthase: lpxB (DK62_273).
Step 6: Lipid A disaccharide => 2,3,2'3'-Tetrakis(3-hydroxytetradecanoyl)-D-glucosaminyl-1,6-beta-D-glucosamine 1,4'-bisphosphate. ATP + Lipid A disaccharide <=> ADP + 2,3,2'3'-Tetrakis(3-hydroxytetradecanoyl)-D-glucosaminyl-1,6-beta-D-glucosamine 1,4'-bisphosphate (R04657, EC 2.7.1.130). Catalysed by tetraacyldisaccharide 4'-kinase: lpxK (DK62_3180).
Step 7: 2,3,2'3'-Tetrakis(3-hydroxytetradecanoyl)-D-glucosaminyl-1,6-beta-D-glucosamine 1,4'-bisphosphate => 3-Deoxy-D-manno-octulosonyl-lipid IV(A). 2,3,2'3'-Tetrakis(3-hydroxytetradecanoyl)-D-glucosaminyl-1,6-beta-D-glucosamine 1,4'-bisphosphate + CMP-3-deoxy-D-manno-octulosonate <=> 3-Deoxy-D-manno-octulosonyl-lipid IV(A) + CMP (R04658, EC 2.4.99.12). Catalysed by 3-deoxy-D-manno-octulosonic-acid transferase: DK62_3181.
Step 8: 3-Deoxy-D-manno-octulosonyl-lipid IV(A) => KDO2-lipid IVA. 3-Deoxy-D-manno-octulosonyl-lipid IV(A) + CMP-3-deoxy-D-manno-octulosonate <=> KDO2-lipid IVA + CMP (R05074, EC 2.4.99.13). Catalysed by 3-deoxy-D-manno-octulosonic-acid transferase: DK62_3181.
Step 9: KDO2-lipid IVA => Lauroyl-KDO2-lipid IV(A). Dodecanoyl-[acyl-carrier protein] + KDO2-lipid IVA <=> Lauroyl-KDO2-lipid IV(A) + Acyl-carrier protein (R05146, EC 2.3.1.241). Catalysed by Kdo2-lipid IVA lauroyltransferase/acyltransferase: DK62_560.
Step 10: Lauroyl-KDO2-lipid IV(A) => KDO2-lipid A. Reaction R05075. No gene is listed for this step.

## Further reactions
  1-Dephospho-KDO2-lipid A => 1-PEtN-KDO2-lipid A. Phosphatidylethanolamine + 1-Dephospho-KDO2-lipid A <=> Diacylglycerol + 1-PEtN-KDO2-lipid A (R12202, EC 2.7.8.43). Catalysed by lipid A ethanolaminephosphotransferase: DK62_1630.
  KDO2-lipid A => KDO2-lipid A 1-(2-aminoethyl diphosphate). Phosphatidylethanolamine + KDO2-lipid A <=> Diacylglycerol + KDO2-lipid A 1-(2-aminoethyl diphosphate) (R11555, EC 2.7.8.43). Catalysed by lipid A ethanolaminephosphotransferase: DK62_1630.
  KDO2-lipid A 1-(2-aminoethyl diphosphate) => KDO2-lipid A 1,4'-bis(2-aminoethyl diphosphate). Phosphatidylethanolamine + KDO2-lipid A 1-(2-aminoethyl diphosphate) <=> Diacylglycerol + KDO2-lipid A 1,4'-bis(2-aminoethyl diphosphate) (R11557, EC 2.7.8.43). Catalysed by lipid A ethanolaminephosphotransferase: DK62_1630.
  Octadecanoyl-[acyl-carrier protein] + H. pylori KDO2-lipid IVA <=> Stearoyl-KDO2-lipid IVA + Acyl-carrier protein (R12193, EC 2.3.1.-). Catalysed by Kdo2-lipid IVA lauroyltransferase/acyltransferase: DK62_560.
  3-Deoxy-D-manno-octulosonyl-lipid IV(A) + CMP-3-deoxy-D-manno-octulosonate <=> Di[3-deoxy-D-manno-octulosonyl]-lipid IV(A) + CMP (R06285, EC 2.4.99.13). Catalysed by 3-deoxy-D-manno-octulosonic-acid transferase: DK62_3181.

Name of this pathway: Lipopolysaccharide biosynthesis - Brucella melitensis bv. 3 Ether
KEGG pathway bmee00540
Class: Metabolism > Glycan biosynthesis and metabolism

Lipopolysaccharide (LPS) is the major component of the outer membrane of Gram-negative bacteria consisting of three domains: a hydrophobic anchor called lipid A, a non-repeating core oligosaccharide (OS) and a repetitive glycan polymer called O-antigen or O-polysaccharide (O-PS). The enzymes for the biosynthesis of lipid A are well conserved among Gram-negative bacterial species. The core OS connecting lipid A with O-antigen is divided into inner and outer parts. Five core types, K-12 and R1-R4, are identified in Escherichia coli, with the common inner part composed of Kdo (ketodeoxyoctulosonic acid) and Hep (heptose) residues and the outer part made of various sugar residues. O-antigen is the most variable part used for serotyping of pathogenic Escherichia coli, where about 170 types are known. All three domains are involved in toxicity, pathogenicity, antimicrobial resistance and other activities.
